Pathway: Biosynthesis of secondary metabolites - Pseudomonas putida H8234 (part 2 of 3)
KEGG pathway pput01110
Organism: Pseudomonas putida H8234 (Prokaryotes > Bacteria > other Gammaproteobacteria > Pseudomonas)
The steps and any description are KEGG's general ones. This genome's genes are matched to them by orthology.

Trehalose biosynthesis, D-glucose-1P => trehalose (module M00565, partly present):
(1) D-Glucose 1-phosphate <=> ADP-glucose. Reaction R00948. No gene is listed for this step.
(2) ADP-glucose <=> Amylose. ADP-glucose + Amylose <=> ADP + Amylose (R02421, EC 2.4.1.21). Catalysed by starch synthase: L483_22620.
(3) Amylose <=> Starch (R02110, EC 2.4.1.18). Catalysed by 1,4-alpha-glucan branching enzyme: L483_22660.
(4) Starch <=> Maltodextrin. Starch + n H2O <=> (n+1) Maltodextrin (R11261, EC 3.2.1.68). Catalysed by isoamylase: L483_22645.
(5) Maltodextrin <=> 1-alpha-D-[(1->4)-alpha-D-Glucosyl](n-1)-alpha-D-glucopyranoside (R01824, EC 5.4.99.15). Catalysed by (1->4)-alpha-D-glucan 1-alpha-D-glucosylmutase: L483_22635.
(6) 1-alpha-D-[(1->4)-alpha-D-Glucosyl](n-1)-alpha-D-glucopyranoside <=> alpha,alpha-Trehalose. 1-alpha-D-[(1->4)-alpha-D-Glucosyl](n-1)-alpha-D-glucopyranoside + H2O <=> alpha,alpha-Trehalose + Maltodextrin (R11256, EC 3.2.1.141). Catalysed by maltooligosyltrehalose trehalohydrolase: L483_22625.

Ornithine-ammonia cycle (module M00978, partly present):
(1) Ammonia <=> L-Glutamine. ATP + L-Glutamate + Ammonia <=> ADP + Orthophosphate + L-Glutamine (R00253, EC 6.3.1.2). Catalysed by glutamine synthetase: L483_08645, L483_16945, L483_17725, L483_19190, L483_24340, L483_24825, glnA (L483_30385), L483_31085, L483_31090, L483_31635.
(2) L-Glutamine <=> Carbamoyl phosphate. 2 ATP + L-Glutamine + HCO3- + H2O <=> 2 ADP + Orthophosphate + L-Glutamate + Carbamoyl phosphate (R00575, EC 6.3.5.5). Catalysed by carbamoyl-phosphate synthase large subunit: carB (L483_28185); carbamoyl-phosphate synthase small subunit: L483_28190.
(3) Carbamoyl phosphate <=> L-Citrulline. Carbamoyl phosphate + L-Ornithine <=> Orthophosphate + L-Citrulline (R01398, EC 2.1.3.3). Catalysed by ornithine carbamoyltransferase: L483_04850, L483_26070.
(4) L-Citrulline <=> N-(L-Arginino)succinate. ATP + L-Citrulline + L-Aspartate <=> AMP + Diphosphate + N-(L-Arginino)succinate (R01954, EC 6.3.4.5). Catalysed by argininosuccinate synthase: L483_26020.
(5) N-(L-Arginino)succinate <=> L-Arginine. N-(L-Arginino)succinate <=> Fumarate + L-Arginine (R01086, EC 4.3.2.1). Catalysed by argininosuccinate lyase: L483_00615.
(6) L-Arginine <=> CO2 + Ammonia. Reaction R13308. No gene is listed for this step.

Pantothenate biosynthesis, valine/L-aspartate => pantothenate (module M00119, partly present):
(1) L-Valine <=> 3-Methyl-2-oxobutanoic acid. Reaction R01214 (L483_18420), as in step 5 of module M00019.
(2) 3-Methyl-2-oxobutanoic acid <=> 2-Dehydropantoate. 5,10-Methylenetetrahydrofolate + 3-Methyl-2-oxobutanoic acid + H2O <=> Tetrahydrofolate + 2-Dehydropantoate (R01226, EC 2.1.2.11). Catalysed by 3-methyl-2-oxobutanoate hydroxymethyltransferase: L483_08835, L483_28050.
(3) 2-Dehydropantoate <=> (R)-Pantoate. (R)-Pantoate + NADP+ <=> 2-Dehydropantoate + NADPH + H+ (R02472, EC 1.1.1.169). Catalysed by 2-dehydropantoate 2-reductase: L483_09385, L483_10360, L483_26900.
(4) New starting compound: L-Aspartate <=> beta-Alanine. Reaction R00489. No gene is listed for this step.
(5) (R)-Pantoate + beta-Alanine <=> Pantothenate. ATP + (R)-Pantoate + beta-Alanine <=> AMP + Diphosphate + Pantothenate (R02473, EC 6.3.2.1). Catalysed by pantoate--beta-alanine ligase: panC (L483_28055).

C10-C20 isoprenoid biosynthesis, bacteria (module M00364, partly present):
(1) Dimethylallyl diphosphate + Isopentenyl diphosphate <=> Geranyl diphosphate. Dimethylallyl diphosphate + Isopentenyl diphosphate <=> Diphosphate + Geranyl diphosphate (R01658, EC 2.5.1.1). Catalysed by geranylgeranyl diphosphate synthase, type II: L483_02770.
(2) Geranyl diphosphate + Isopentenyl diphosphate <=> trans,trans-Farnesyl diphosphate. Geranyl diphosphate + Isopentenyl diphosphate <=> Diphosphate + trans,trans-Farnesyl diphosphate (R02003, EC 2.5.1.10). Catalysed by geranylgeranyl diphosphate synthase, type II: L483_02770.
(3) trans,trans-Farnesyl diphosphate + Isopentenyl diphosphate <=> Geranylgeranyl diphosphate. trans,trans-Farnesyl diphosphate + Isopentenyl diphosphate <=> Diphosphate + Geranylgeranyl diphosphate (R02061, EC 2.5.1.29). Catalysed by geranylgeranyl diphosphate synthase, type II: L483_02770.

Zeaxanthin biosynthesis, lycopene => beta-carotene => zeaxanthin (module M01045, partly present):
(1) Lycopene <=> gamma-Carotene. Reaction R05341. No gene is listed for this step.
(2) gamma-Carotene <=> beta-Carotene. Reaction R03824. No gene is listed for this step.
(3) beta-Carotene <=> beta-Cryptoxanthin. beta-Carotene + 2 Reduced ferredoxin + H+ + Oxygen <=> beta-Cryptoxanthin + 2 Oxidized ferredoxin + H2O (R07558, EC 1.14.15.24). Catalysed by beta-carotene 3-hydroxylase: L483_17455.
(4) beta-Cryptoxanthin <=> Zeaxanthin. beta-Cryptoxanthin + 2 Reduced ferredoxin + H+ + Oxygen <=> Zeaxanthin + 2 Oxidized ferredoxin + H2O (R07559, EC 1.14.15.24). Catalysed by beta-carotene 3-hydroxylase: L483_17455.

Further reactions:
3-Oxo-OPC8-CoA <=> OPC6-CoA. OPC6-CoA + Acetyl-CoA <=> CoA + 3-Oxo-OPC8-CoA (R07891, EC 2.3.1.16). Catalysed by acetyl-CoA acyltransferase: L483_09035, L483_14270, L483_14290, fadA (L483_07925).
3-Oxo-OPC6-CoA <=> OPC4-CoA. OPC4-CoA + Acetyl-CoA <=> CoA + 3-Oxo-OPC6-CoA (R07895, EC 2.3.1.16). Catalysed by acetyl-CoA acyltransferase: L483_09035, L483_14270, L483_14290, fadA.
3-Oxo-OPC4-CoA <=> (+)-7-Isojasmonic acid CoA. (+)-7-Isojasmonic acid CoA + Acetyl-CoA <=> CoA + 3-Oxo-OPC4-CoA (R07899, EC 2.3.1.16). Catalysed by acetyl-CoA acyltransferase: L483_09035, L483_14270, L483_14290, fadA.
Acetyl-CoA <=> Acetoacetyl-CoA. 2 Acetyl-CoA <=> CoA + Acetoacetyl-CoA (R00238, EC 2.3.1.16, 2.3.1.9). Catalysed by acetyl-CoA C-acetyltransferase: L483_03045, L483_08875, L483_09035, L483_14270, L483_14290, L483_19645, L483_20040, L483_27675; acetyl-CoA acyltransferase: L483_09035, L483_14270, L483_14290, fadA.
trans-Anhydromevalonate 5-phosphate <=> Isopentenyl phosphate. trans-Anhydromevalonate 5-phosphate <=> Isopentenyl phosphate + CO2 (R12895, EC 4.1.1.126). Catalysed by flavin prenyltransferase: L483_02870.
2-Phosphoglycolate <=> Glycolate. 2-Phosphoglycolate + H2O <=> Glycolate + Orthophosphate (R01334, EC 3.1.3.18). Catalysed by phosphoglycolate phosphatase: L483_00110, L483_02120, L483_07055.
Glycolate + Oxygen <=> Glyoxylate + Hydrogen peroxide (R00475, EC 1.1.3.15). Catalysed by glycolate dehydrogenase FAD-linked subunit: L483_19595; glycolate dehydrogenase FAD-binding subunit: glcE (L483_19600); glycolate dehydrogenase iron-sulfur subunit: glcF (L483_19605).
Hydrogen peroxide <=> Oxygen. 2 Hydrogen peroxide <=> Oxygen + 2 H2O (R00009, EC 1.11.1.6). Catalysed by catalase: katE (L483_00215), L483_02475, L483_12615.
Glycine <=> L-Serine. 5,10-Methylenetetrahydrofolate + Glycine + H2O <=> Tetrahydrofolate + L-Serine (R00945, EC 2.1.2.1). Catalysed by glycine hydroxymethyltransferase: glyA (L483_01640), glyA (L483_03410), glyA (L483_11005).
Hydroxypyruvate <=> D-Glycerate. D-Glycerate + NAD+ <=> Hydroxypyruvate + NADH + H+ (R01388, EC 1.1.1.29, 1.1.1.81). Catalysed by glycerate dehydrogenase: L483_03870; glyoxylate/hydroxypyruvate/2-ketogluconate reductase: L483_27355.
Hydroxypyruvate <=> D-Glycerate. D-Glycerate + NADP+ <=> Hydroxypyruvate + NADPH + H+ (R01392, EC 1.1.1.79, 1.1.1.81). Catalysed by glyoxylate/hydroxypyruvate/2-ketogluconate reductase: L483_27355.
Glycine <=> Ammonia. Glycine + Tetrahydrofolate + NAD+ <=> 5,10-Methylenetetrahydrofolate + Ammonia + CO2 + NADH + H+ (R01221, EC 1.4.1.27). Catalysed by glycine cleavage system P protein (glycine dehydrogenase): L483_04810, L483_11000, L483_14460, L483_31130; dihydrolipoyl dehydrogenase: L483_16705, L483_23270, L483_24365, L483_31975; glycine cleavage system T protein (aminomethyltransferase): gcvT (L483_04800), gcvT (L483_14465), gcvT (L483_31140); glycine cleavage system H protein: L483_04815, L483_10995, L483_31135.
Demethylmenaquinol <=> Menaquinol. Demethylmenaquinol + S-Adenosyl-L-methionine <=> Menaquinol + S-Adenosyl-L-homocysteine (R09736, EC 2.1.1.163). Catalysed by demethylmenaquinone methyltransferase / 2-methoxy-6-polyprenyl-1,4-benzoquinol methylase: ubiE.
3,4-Dihydroxy-L-phenylalanine <=> 4,5-seco-Dopa. 3,4-Dihydroxy-L-phenylalanine + Oxygen <=> 4,5-seco-Dopa (R08836, EC 1.13.11.-). Catalysed by 4,5-DOPA dioxygenase extradiol: L483_06860.
D-Fructose 6-phosphate <=> D-Mannose 6-phosphate. D-Mannose 6-phosphate <=> D-Fructose 6-phosphate (R00772, EC 5.3.1.8). Catalysed by mannose-1-phosphate guanylyltransferase / mannose-6-phosphate isomerase: L483_06405, L483_27290.
D-Mannose 6-phosphate <=> D-Mannose 1-phosphate (R01818, EC 5.4.2.8). Catalysed by phosphomannomutase / phosphoglucomutase: L483_06410, L483_31590.
D-Mannose 1-phosphate <=> GDP-mannose. GTP + D-Mannose 1-phosphate <=> Diphosphate + GDP-mannose (R00885, EC 2.7.7.13). Catalysed by mannose-1-phosphate guanylyltransferase / mannose-6-phosphate isomerase: L483_06405, L483_27290.
Anthraniloyl-CoA <=> 2-Methylquinolin-4-ol. Anthraniloyl-CoA + 2 Malonyl-CoA <=> 2-Methylquinolin-4-ol + 3 CO2 + 3 CoA (R12049, EC 2.3.1.-). Catalysed by acyl carrier protein: acpP (L483_07095).
Indoleglycerol phosphate <=> Indole. Indoleglycerol phosphate <=> Indole + D-Glyceraldehyde 3-phosphate (R02340, EC 4.2.1.20). Catalysed by tryptophan synthase alpha chain: trpA; tryptophan synthase beta chain: L483_00055.
L-Methionine <=> S-Adenosyl-L-methionine. Orthophosphate + Diphosphate + S-Adenosyl-L-methionine <=> ATP + L-Methionine + H2O (R00177, EC 2.5.1.6). Catalysed by S-adenosylmethionine synthetase: L483_29985.
L-4-Hydroxyphenylglycine + L-Arginine + L-Serine <=> Nocardicin G. 5 ATP + 3 L-4-Hydroxyphenylglycine + L-Arginine + L-Serine + H2O <=> 5 AMP + 5 Diphosphate + Nocardicin G + L-4-Hydroxyphenylglycyl-L-arginine (R10880). Catalysed by MbtH protein: L483_19850.
L-Tryptophan <=> Tryptamine. L-Tryptophan <=> Tryptamine + CO2 (R00685, EC 4.1.1.105, 4.1.1.28). Catalysed by aromatic-L-amino-acid/L-tryptophan decarboxylase: L483_10035.
N6-Hydroxy-L-lysine <=> N6-Acetyl-N6-hydroxy-L-lysine. Acetyl-CoA + N6-Hydroxy-L-lysine <=> CoA + N6-Acetyl-N6-hydroxy-L-lysine (R03168, EC 2.3.1.102). Catalysed by acetyl CoA:N6-hydroxylysine acetyl transferase: L483_23555.
alpha-Carotene <=> Zeinoxanthin. alpha-Carotene + 2 Reduced ferredoxin + H+ + Oxygen <=> Zeinoxanthin + 2 Oxidized ferredoxin + H2O (R07530, EC 1.14.15.24). Catalysed by beta-carotene 3-hydroxylase: L483_17455.
Canthaxanthin <=> Phoenicoxanthin. Canthaxanthin + 2 Reduced ferredoxin + H+ + Oxygen <=> Phoenicoxanthin + 2 Oxidized ferredoxin + H2O (R07568, EC 1.14.15.24). Catalysed by beta-carotene 3-hydroxylase: L483_17455.
Phoenicoxanthin <=> Astaxanthin. Phoenicoxanthin + 2 Reduced ferredoxin + H+ + Oxygen <=> Astaxanthin + 2 Oxidized ferredoxin + H2O (R07572, EC 1.14.15.24). Catalysed by beta-carotene 3-hydroxylase: L483_17455.
L-Arogenate <=> L-Phenylalanine. L-Arogenate <=> L-Phenylalanine + H2O + CO2 (R00691, EC 4.2.1.51). Catalysed by chorismate mutase / prephenate dehydratase: L483_06370.
3-Dehydroshikimate <=> 3,4-Dihydroxybenzoate. 3-Dehydroshikimate <=> 3,4-Dihydroxybenzoate + H2O (R01627, EC 4.2.1.118). Catalysed by 3-dehydroshikimate dehydratase: L483_24900; 3-dehydroshikimate dehydratase: L483_10045.
L-Glutamate + L-Cysteine => gamma-L-Glutamyl-L-cysteine. ATP + L-Glutamate + L-Cysteine <=> ADP + Orthophosphate + gamma-L-Glutamyl-L-cysteine (R00894, EC 6.3.2.2). Catalysed by glutamate---cysteine ligase: L483_00955, L483_14740.
trans,trans-Farnesyl diphosphate <=> di-trans,poly-cis-Undecaprenyl diphosphate. trans,trans-Farnesyl diphosphate + 8 Isopentenyl diphosphate <=> di-trans,poly-cis-Undecaprenyl diphosphate + 8 Diphosphate (R06447, EC 2.5.1.31). Catalysed by undecaprenyl diphosphate synthase: L483_05560.
trans,trans-Farnesyl diphosphate <=> all-trans-Octaprenyl diphosphate. trans,trans-Farnesyl diphosphate + 5 Isopentenyl diphosphate <=> all-trans-Octaprenyl diphosphate + 5 Diphosphate (R09248, EC 2.5.1.90). Catalysed by octaprenyl-diphosphate synthase: L483_03490.
Acyl-carrier protein + Malonyl-CoA <=> Malonyl-[acyl-carrier protein]. Malonyl-CoA + Acyl-carrier protein <=> CoA + Malonyl-[acyl-carrier protein] (R01626, EC 2.3.1.39). Catalysed by [acyl-carrier-protein] S-malonyltransferase: L483_07085.
Acetyl-CoA <=> Malonyl-CoA. ATP + Acetyl-CoA + HCO3- <=> ADP + Orthophosphate + Malonyl-CoA (R00742, EC 6.4.1.2). Catalysed by acetyl-CoA carboxylase, biotin carboxylase subunit: L483_02920; acetyl-CoA carboxylase carboxyl transferase subunit alpha: L483_05620; acetyl-CoA carboxylase carboxyl transferase subunit beta: L483_07300; acetyl-CoA carboxylase biotin carboxyl carrier protein: L483_02925.
Acetaldehyde <=> Acetate. Acetaldehyde + NAD+ + H2O <=> Acetate + NADH + H+ (R00710, EC 1.2.1.3). Catalysed by aldehyde dehydrogenase (NAD+): L483_19360; alcohol / (R,R)-butanediol / aldehyde dehydrogenase: L483_11240.
Acetate <=> Acetyl-CoA. ATP + Acetate + CoA <=> AMP + Diphosphate + Acetyl-CoA (R00235, EC 6.2.1.1). Catalysed by acetyl-CoA synthetase: L483_08865, L483_24510, L483_28065.
Propanoyl-CoA + Acetyl-CoA <=> 2-Methylacetoacetyl-CoA. Propanoyl-CoA + Acetyl-CoA <=> CoA + 2-Methylacetoacetyl-CoA (R00927, EC 2.3.1.16). Catalysed by acetyl-CoA acyltransferase: L483_09035, L483_14270, L483_14290, fadA.
cis-beta-D-Glucosyl-2-hydroxycinnamate <=> cis-2-Hydroxycinnamate. cis-beta-D-Glucosyl-2-hydroxycinnamate + H2O <=> cis-2-Hydroxycinnamate + D-Glucose (R04998, EC 3.2.1.21). Catalysed by beta-glucosidase: L483_26435.
Acetaldehyde <=> Acetate. Acetaldehyde + NADP+ + H2O <=> Acetate + NADPH + H+ (R00711, EC 1.2.1.-). Catalysed by aldehyde dehydrogenase: L483_02855, L483_10860.
Malonyl-CoA <=> Dodecanoyl-[acyl-carrier protein]. Malonyl-CoA + Acetyl-CoA <=> Dodecanoyl-[acyl-carrier protein] (R11671). Catalysed by 3-oxoacyl-[acyl-carrier protein] reductase: L483_03040, L483_06785, fabG (L483_07090), fabG (L483_14185), L483_14500, L483_19965; [acyl-carrier-protein] S-malonyltransferase: L483_07085.
4-Hydroxybenzoyl-CoA <=> 4-Hydroxybenzoate. 4-Hydroxybenzoyl-CoA + H2O <=> 4-Hydroxybenzoate + CoA (R01301, EC 3.1.2.23). Catalysed by 4-hydroxybenzoyl-CoA thioesterase: L483_25335.
L-Aspartate <=> Oxaloacetate. L-Aspartate + 2-Oxoglutarate <=> Oxaloacetate + L-Glutamate (R00355, EC 2.6.1.1). Catalysed by aspartate aminotransferase: L483_19525.
Oxaloacetate <=> Phosphoenolpyruvate. ATP + Oxaloacetate <=> ADP + Phosphoenolpyruvate + CO2 (R00341, EC 4.1.1.49). Catalysed by phosphoenolpyruvate carboxykinase (ATP): L483_01005.
Pyruvate <=> Phosphoenolpyruvate. ATP + Pyruvate + H2O <=> AMP + Phosphoenolpyruvate + Orthophosphate (R00199, EC 2.7.9.2). Catalysed by pyruvate, water dikinase: L483_07655.
Pyruvate <=> Phosphoenolpyruvate. ATP + Pyruvate <=> ADP + Phosphoenolpyruvate (R00200, EC 2.7.1.40). Catalysed by pyruvate kinase: L483_23820, L483_26655.
Pyruvate <=> Acetyl-CoA. Pyruvate + CoA + NAD+ <=> Acetyl-CoA + CO2 + NADH + H+ (R00209, EC 1.2.1.104). Catalysed by pyruvate dehydrogenase E1 component: aceE (L483_01730), aceE (L483_14420), aceE (L483_16695); dihydrolipoyl dehydrogenase: L483_16705, L483_23270, L483_24365, L483_31975; pyruvate dehydrogenase E2 component (dihydrolipoyllysine-residue acetyltransferase): L483_01725, L483_02895, L483_16700.
4-Coumarate <=> 4-Hydroxystyrene. 4-Coumarate <=> 4-Hydroxystyrene + CO2 (R02952, EC 4.1.1.102). Catalysed by flavin prenyltransferase: L483_02870.
Feruloyl-CoA <=> 4-Hydroxy-3-methoxyphenyl-beta-hydroxypropanoyl-CoA. Feruloyl-CoA + H2O <=> 4-Hydroxy-3-methoxyphenyl-beta-hydroxypropanoyl-CoA (R05772, EC 4.1.2.61). Catalysed by feruloyl-CoA hydratase/lyase: L483_17020, L483_20055.
4-Hydroxy-3-methoxyphenyl-beta-hydroxypropanoyl-CoA <=> 4-Hydroxy-3-methoxy-benzaldehyde. 4-Hydroxy-3-methoxyphenyl-beta-hydroxypropanoyl-CoA <=> 4-Hydroxy-3-methoxy-benzaldehyde + Acetyl-CoA (R05773, EC 4.1.2.61). Catalysed by feruloyl-CoA hydratase/lyase: L483_17020, L483_20055.
Sinapyl alcohol <=> Syringyl lignin (R03919, EC 1.11.1.21). Catalysed by catalase-peroxidase: L483_19250.
3,4-Dihydroxy-L-phenylalanine <=> Dopamine. 3,4-Dihydroxy-L-phenylalanine <=> Dopamine + CO2 (R02080, EC 4.1.1.28). Catalysed by aromatic-L-amino-acid/L-tryptophan decarboxylase: L483_10035.
Dopamine <=> 3,4-Dihydroxyphenylacetaldehyde. Dopamine + H2O + Oxygen <=> 3,4-Dihydroxyphenylacetaldehyde + Ammonia + Hydrogen peroxide (R04300, EC 1.4.3.4). Catalysed by monoamine oxidase: L483_20065, L483_30065.
L-Tyrosine <=> 3-(4-Hydroxyphenyl)pyruvate. L-Tyrosine + 2-Oxoglutarate <=> 3-(4-Hydroxyphenyl)pyruvate + L-Glutamate (R00734, EC 2.6.1.1, 2.6.1.57, 2.6.1.9). Catalysed by aspartate aminotransferase: L483_19525; histidinol-phosphate aminotransferase: L483_04710, L483_23420; aromatic-amino-acid transaminase: L483_07160, L483_18815.
L-Tyrosine <=> Tyramine. L-Tyrosine <=> Tyramine + CO2 (R00736, EC 4.1.1.28). Catalysed by aromatic-L-amino-acid/L-tryptophan decarboxylase: L483_10035.
Coniferyl alcohol <=> Guaiacyl lignin (R02596, EC 1.11.1.21). Catalysed by catalase-peroxidase: L483_19250.
4-Coumaryl alcohol <=> p-Hydroxyphenyl lignin (R04007, EC 1.11.1.21). Catalysed by catalase-peroxidase: L483_19250.
Dimethylallyl diphosphate <=> tRNA containing 6-isopentenyladenosine. Dimethylallyl diphosphate + tRNA adenine <=> Diphosphate + tRNA containing 6-isopentenyladenosine (R01122, EC 2.5.1.75). Catalysed by tRNA dimethylallyltransferase: miaA (L483_29625).
Dimethylallyl diphosphate <=> 1-Hydroxy-2-methyl-2-butenyl 4-diphosphate. Dimethylallyl diphosphate + 2 Oxidized ferredoxin + H2O <=> 1-Hydroxy-2-methyl-2-butenyl 4-diphosphate + 2 Reduced ferredoxin + 2 H+ (R08210, EC 1.17.7.4). Catalysed by 4-hydroxy-3-methylbut-2-en-1-yl diphosphate reductase: L483_03195.
Menaquinone <=> Menaquinol. Menaquinone + H+ + NADH <=> Menaquinol + NAD+ (R02964, EC 1.6.5.2). Catalysed by NAD(P)H dehydrogenase (quinone): L483_09910, L483_19355; NAD(P)H dehydrogenase (quinone): L483_05795, L483_17140.
2,3-Dihydroxybenzoate <=> Enterochelin. 6 ATP + 3 2,3-Dihydroxybenzoate + 3 L-Serine <=> Enterochelin + 6 AMP + 6 Diphosphate (R07644, EC 6.3.2.14). Catalysed by enterobactin synthetase component D / holo-[acyl-carrier protein] synthase: L483_25515.
Phylloquinol <=> Phylloquinone. Phylloquinone + NADH + H+ <=> Phylloquinol + NAD+ (R03816, EC 1.6.5.2). Catalysed by NAD(P)H dehydrogenase (quinone): L483_09910, L483_19355; NAD(P)H dehydrogenase (quinone): L483_05795, L483_17140.
L-Valine <=> 3-Methyl-2-oxobutanoic acid. L-Valine + Pyruvate <=> 3-Methyl-2-oxobutanoic acid + L-Alanine (R01215, EC 2.6.1.66). Catalysed by alanine-synthesizing transaminase: L483_06875.
L-Valine <=> 3-Methyl-2-oxobutanoic acid. L-Valine + H2O + NAD+ <=> 3-Methyl-2-oxobutanoic acid + Ammonia + NADH + H+ (R01434, EC 1.4.1.9). Catalysed by leucine dehydrogenase: L483_27535.
L-Isoleucine <=> (S)-3-Methyl-2-oxopentanoic acid. L-Isoleucine + NAD+ + H2O <=> (S)-3-Methyl-2-oxopentanoic acid + Ammonia + NADH + H+ (R02196, EC 1.4.1.9). Catalysed by leucine dehydrogenase: L483_27535.
2-Oxoglutarate <=> Succinyl-CoA. 2-Oxoglutarate + CoA + NAD+ <=> Succinyl-CoA + CO2 + NADH + H+ (R08549, EC 1.2.1.105). Catalysed by 2-oxoglutarate dehydrogenase E1 component: L483_23280; dihydrolipoyl dehydrogenase: L483_16705, L483_23270, L483_24365, L483_31975; 2-oxoglutarate dehydrogenase E2 component (dihydrolipoamide succinyltransferase): L483_23275.
L-Glutamate <=> 2-Oxoglutarate. 2 L-Glutamate + NADP+ <=> L-Glutamine + 2-Oxoglutarate + NADPH + H+ (R00114, EC 1.4.1.13). Catalysed by glutamate synthase (NADPH) large chain: gltB (L483_30525); glutamate synthase (NADPH) small chain: L483_30520.
L-Glutamate <=> L-Glutamyl 5-phosphate. ATP + L-Glutamate <=> ADP + L-Glutamyl 5-phosphate (R00239, EC 2.7.2.11). Catalysed by glutamate 5-kinase: L483_03510.
L-Glutamate <=> N-Acetyl-L-glutamate. Acetyl-CoA + L-Glutamate <=> CoA + N-Acetyl-L-glutamate (R00259, EC 2.3.1.1). Catalysed by glutamate N-acetyltransferase / amino-acid N-acetyltransferase: argJ (L483_26925); amino-acid N-acetyltransferase: L483_31095.
N-Acetyl-L-glutamate <=> N-Acetyl-L-glutamate 5-phosphate. ATP + N-Acetyl-L-glutamate <=> ADP + N-Acetyl-L-glutamate 5-phosphate (R02649, EC 2.7.2.8). Catalysed by acetylglutamate kinase: L483_31595.
L-Glutamate + L-Aspartate 4-semialdehyde <=> 2-Oxoglutarate + L-2,4-Diaminobutanoate (R06977, EC 2.6.1.76). Catalysed by diaminobutyrate-2-oxoglutarate transaminase: L483_23465.
Uroporphyrinogen I <=> Coproporphyrinogen I. Uroporphyrinogen I <=> Coproporphyrinogen I + 4 CO2 (R04972, EC 4.1.1.37). Catalysed by uroporphyrinogen decarboxylase: hemE.
Protoporphyrin <=> Magnesium protoporphyrin. ATP + Protoporphyrin + Magnesium cation + H2O <=> ADP + Orthophosphate + Magnesium protoporphyrin + 2 H+ (R03877, EC 6.6.1.1). Catalysed by magnesium chelatase subunit I: L483_18390.
Heme <=> Heme O. Heme + H2O + trans,trans-Farnesyl diphosphate <=> Heme O + Diphosphate (R07411, EC 2.5.1.141). Catalysed by heme o synthase: L483_00190, L483_04115.
Heme O <=> Heme A. Heme O + H2O + 2 Acceptor <=> Heme A + 2 Reduced acceptor (R07412, EC 1.17.99.9). Catalysed by heme a synthase: L483_00185.
Heme <=> Biliverdin-IX-delta. Heme + 3 Reduced acceptor + 3 Oxygen <=> Biliverdin-IX-delta + CO + Fe2+ + 3 Acceptor + 3 H2O (R11816, EC 1.14.99.58). Catalysed by heme oxygenase (biliverdin-IX-beta and delta-forming): L483_04875, L483_10345; heme oxygenase (biliverdin-IX-beta and delta-forming): L483_26865.
3-Phospho-D-glycerate <=> 3-Phospho-D-glyceroyl phosphate. ATP + 3-Phospho-D-glycerate <=> ADP + 3-Phospho-D-glyceroyl phosphate (R01512, EC 2.7.2.3). Catalysed by phosphoglycerate kinase: L483_29965.
3-Phospho-D-glycerate <=> 3-Phosphonooxypyruvate. 3-Phospho-D-glycerate + NAD+ <=> 3-Phosphonooxypyruvate + NADH + H+ (R01513, EC 1.1.1.95). Catalysed by D-3-phosphoglycerate dehydrogenase / 2-oxoglutarate reductase: L483_20000, L483_30910.
L-Serine <=> Pyruvate. L-Serine <=> Pyruvate + Ammonia (R00220, EC 4.3.1.17, 4.3.1.19). Catalysed by L-serine dehydratase: L483_01515, L483_04805, L483_17745; threonine dehydratase: L483_17520, L483_18085, L483_30880; L-serine/L-threonine ammonia-lyase: L483_12875.
L-Serine <=> O-Phospho-L-serine. O-Phospho-L-serine + H2O <=> L-Serine + Orthophosphate (R00582, EC 3.1.3.3). Catalysed by phosphoserine phosphatase: L483_29695.
O-Phospho-L-serine <=> 3-Phosphonooxypyruvate. O-Phospho-L-serine + 2-Oxoglutarate <=> 3-Phosphonooxypyruvate + L-Glutamate (R04173, EC 2.6.1.52). Catalysed by phosphoserine aminotransferase: L483_06365.
L-Cystathionine <=> L-Cysteine. L-Cystathionine + H2O <=> L-Cysteine + Ammonia + 2-Oxobutanoate (R01001, EC 4.4.1.1). Catalysed by cystathionine gamma-lyase: L483_25075.
L-Homocysteine <=> L-Methionine. 5-Methyltetrahydrofolate + L-Homocysteine <=> Tetrahydrofolate + L-Methionine (R00946, EC 2.1.1.13). Catalysed by 5-methyltetrahydrofolate--homocysteine methyltransferase: metH (L483_09640).
2-(2'-Methylthio)ethylmalic acid <=> 3-(2'-Methylthio)ethylmalic acid (R08620, EC 4.2.1.170). Catalysed by 3-isopropylmalate/(R)-2-methylmalate dehydratase large subunit: L483_07245, L483_16770.
2-Oxo-5-methylthiopentanoic acid <=> Homomethionine. 2-Oxo-5-methylthiopentanoic acid + L-Amino acid <=> Homomethionine + 2-Oxo acid (R08622, EC 2.6.1.-). Catalysed by branched-chain amino acid aminotransferase: L483_18420.
L-Homocysteine <=> L-Methionine. 5-Methyltetrahydropteroyltri-L-glutamate + L-Homocysteine <=> Tetrahydropteroyltri-L-glutamate + L-Methionine (R04405, EC 2.1.1.14). Catalysed by 5-methyltetrahydropteroyltriglutamate--homocysteine methyltransferase: L483_11185, L483_27680.
D-Glycerate <=> 2-Phospho-D-glycerate. D-Glycerate + ATP <=> 2-Phospho-D-glycerate + ADP (R08572, EC 2.7.1.165). Catalysed by glycerate 2-kinase: L483_17585; glycerate 2-kinase: L483_23815.
2-Phospho-D-glycerate <=> Phosphoenolpyruvate. 2-Phospho-D-glycerate <=> Phosphoenolpyruvate + H2O (R00658, EC 4.2.1.11). Catalysed by enolase 1/2/3: eno (L483_05640).
2-Phospho-D-glycerate <=> 3-Phospho-D-glycerate (R01518, EC 5.4.2.12). Catalysed by 2,3-bisphosphoglycerate-independent phosphoglycerate mutase: L483_30425.
Ammonia <=> Carbamoyl phosphate. ATP + Ammonia + HCO3- <=> ADP + Carbamoyl phosphate + H2O (R00150, EC 2.7.2.2). Catalysed by carbamate kinase: L483_04845.
Ammonia <=> L-Glutamine. L-Glutamine + H2O <=> L-Glutamate + Ammonia (R00256, EC 3.5.1.2, 3.5.1.38, 6.3.5.5). Catalysed by glutaminase: L483_20130; carbamoyl-phosphate synthase large subunit: carB; carbamoyl-phosphate synthase small subunit: L483_28190; glutamin-(asparagin-)ase: L483_21245.
L-Proline <=> (S)-1-Pyrroline-5-carboxylate. L-Proline + NAD+ <=> (S)-1-Pyrroline-5-carboxylate + NADH + H+ (R01248, EC 1.5.1.2). Catalysed by pyrroline-5-carboxylate reductase: L483_19580, L483_30620.
L-Proline <=> (S)-1-Pyrroline-5-carboxylate. L-Proline + NADP+ <=> (S)-1-Pyrroline-5-carboxylate + NADPH + H+ (R01251, EC 1.5.1.2). Catalysed by pyrroline-5-carboxylate reductase: L483_19580, L483_30620.
L-Proline <=> (S)-1-Pyrroline-5-carboxylate. L-Proline + Quinone <=> (S)-1-Pyrroline-5-carboxylate + Hydroquinone (R01253, EC 1.5.5.2). Catalysed by RHH-type transcriptional regulator, proline utilization regulon repressor / proline dehydrogenase / delta 1-pyrroline-5-carboxylate dehydrogenase: putA (L483_29875).
ATP + Glycerol <=> ADP + sn-Glycerol 3-phosphate (R00847, EC 2.7.1.30). Catalysed by glycerol kinase: glpK (L483_26090).
Links D-Glyceraldehyde and D-Glycerate. D-Glyceraldehyde + NAD+ + H2O <=> D-Glycerate + NADH + H+ (R01752, EC 1.2.1.3). Catalysed by aldehyde dehydrogenase (NAD+): L483_19360.
Links Triacylglycerol and 1,2-Diacyl-sn-glycerol. Triacylglycerol + H2O <=> 1,2-Diacyl-sn-glycerol + Fatty acid (R02250, EC 3.1.1.3). Catalysed by triacylglycerol lipase: L483_29420.
CDP-diacylglycerol <=> Phosphatidylserine. CDP-diacylglycerol + L-Serine <=> CMP + Phosphatidylserine (R01800, EC 2.7.8.8). Catalysed by CDP-diacylglycerol---serine O-phosphatidyltransferase: L483_19230; CDP-diacylglycerol---serine O-phosphatidyltransferase: L483_03710, L483_27935.
Phosphatidylserine <=> Phosphatidylethanolamine. Phosphatidylserine <=> Phosphatidylethanolamine + CO2 (R02055, EC 4.1.1.65). Catalysed by phosphatidylserine decarboxylase: L483_29690.
Phosphatidate <=> CDP-diacylglycerol. CTP + Phosphatidate <=> Diphosphate + CDP-diacylglycerol (R01799, EC 2.7.7.41). Catalysed by phosphatidate cytidylyltransferase: L483_05565, L483_27845.
Phosphatidate <=> 1-Acyl-sn-glycerol 3-phosphate. Phosphatidate + CoA <=> 1-Acyl-sn-glycerol 3-phosphate + Acyl-CoA (R02241, EC 2.3.1.51). Catalysed by 1-acyl-sn-glycerol-3-phosphate acyltransferase: L483_06750, L483_32345.
1,2-Diacyl-sn-glycerol <=> Phosphatidate. ATP + 1,2-Diacyl-sn-glycerol <=> ADP + Phosphatidate (R02240, EC 2.7.1.107). Catalysed by diacylglycerol kinase (ATP): L483_05755.
ADP <=> ATP. ATP + NDP <=> ADP + Nucleoside triphosphate (R00331, EC 2.7.4.6). Catalysed by nucleoside-diphosphate kinase: L483_04295.
L-Glutamate 5-semialdehyde <=> L-Glutamyl 5-phosphate. L-Glutamate 5-semialdehyde + Orthophosphate + NADP+ <=> L-Glutamyl 5-phosphate + NADPH + H+ (R03313, EC 1.2.1.41). Catalysed by glutamate-5-semialdehyde dehydrogenase: proA (L483_29195).
